Peptide metabolism in Staphylococcus aureus M0150
Subsystem of AGORA2 Staphylococcus aureus M0150, a genome-scale metabolic model of Staphylococcus aureus M0150, version 2.01. It holds 18 reactions and 3 genes.

reaction | equation | compartment | EC | gene rule | PMID
ALAASP1c: Hydrolysis of L-alanyl-L-aspartate | L-alanyl-L-aspartate + Water ⇌ L-alanine + L-aspartate | cytosol | 3.4.11.23 | SWS_RS17980 or SWS_RS12665 or SWS_RS16095 | -
ALAGLN1c: Hydrolysis of L-alanyl-L-glutamine | L-alanyl-L-glutamine + Water ⇌ L-alanine + L-glutamine | cytosol | 3.4.11.23 | SWS_RS17980 or SWS_RS12665 or SWS_RS16095 | -
ALAGLU1c: Hydrolysis of L-alanyl-L-glutamate | L-alanyl-L-glutamate + Water ⇌ L-alanine + L-glutamate | cytosol | 3.4.11.23 | SWS_RS17980 or SWS_RS12665 or SWS_RS16095 | -
ALAGLY1c: Hydrolysis of L-alanylglycine | L-alanylglycine + Water ⇌ L-alanine + Glycine | cytosol | 3.4.11.23 | SWS_RS17980 or SWS_RS12665 or SWS_RS16095 | -
ALAHIS1c: Hydrolysis of L-alanyl-L-histidine | L-alanyl-L-histidine + Water ⇌ L-alanine + L-histidine | cytosol | 3.4.11.23 | SWS_RS17980 or SWS_RS12665 or SWS_RS16095 | -
ALALEU1c: Hydrolysis of L-alanyl-L-leucine | L-alanyl-L-leucine + Water ⇌ L-alanine + L-leucine | cytosol | 3.4.11.23 | SWS_RS17980 or SWS_RS12665 or SWS_RS16095 | -
ALATHR1c: Hydrolysis of L-alanyl-L-threonine | L-alanyl-L-threonine + Water ⇌ L-alanine + L-threonine | cytosol | 3.4.11.23 | SWS_RS17980 or SWS_RS12665 or SWS_RS16095 | -
METALA1c: Hydrolysis of L-methionyl-L-alanine | Water + L-methionyl-L-alanine ⇌ L-alanine + L-methionine | cytosol | 3.4.11.23 | SWS_RS17980 or SWS_RS12665 or SWS_RS16095 | -
GLYMET1c: Hydrolysis of Glycyl-L-methionine | Glycyl-L-methionine + Water ⇌ Glycine + L-methionine | cytosol | 3.4.11.23 | SWS_RS17980 or SWS_RS12665 or SWS_RS16095 | -
GLYASN1c: Hydrolysis of Glycyl-L-asparagine | Glycyl-L-asparagine + Water ⇌ L-asparagine + Glycine | cytosol | 3.4.11.23 | SWS_RS17980 or SWS_RS12665 or SWS_RS16095 | -
GLYASP1c: Hydrolysis of Glycyl-L-aspartate | Glycyl-L-aspartate + Water ⇌ L-aspartate + Glycine | cytosol | 3.4.11.23 | SWS_RS17980 or SWS_RS12665 or SWS_RS16095 | -
GLYGLN1c: Hydrolysis of Glycyl-L-glutamine | Glycyl-L-glutamine + Water ⇌ L-glutamine + Glycine | cytosol | 3.4.11.23 | SWS_RS17980 or SWS_RS12665 or SWS_RS16095 | -
GLYGLU1c: Hydrolysis of Glycyl-L-glutamate | Glycyl-L-glutamate + Water ⇌ L-glutamate + Glycine | cytosol | 3.4.11.23 | SWS_RS17980 or SWS_RS12665 or SWS_RS16095 | -
GLYLEUHYDROc: Hydrolysis of Glycylleucine | Glycylleucine + Water ⇌ Glycine + L-leucine | cytosol | 3.4.11.2 | SWS_RS17980 or SWS_RS12665 or SWS_RS16095 | -
GLYPHEHYc: Hydrolysis of Glycylphenylalanine | Glycylphenylalanine + Water ⇌ Glycine + L-phenylalanine | cytosol | 3.4.11.2 | SWS_RS17980 or SWS_RS12665 or SWS_RS16095 | -
GLYPROPRO1c: Hydrolysis of Prolylglycine | Glycylproline + Water ⇌ Glycine + L-proline | cytosol | 3.4.13.18 | SWS_RS17980 or SWS_RS12665 or SWS_RS16095 | -
GLYTYR1c: Hydrolysis of Glycyl-L-tyrosine | Glycyl-L-tyrosine + Water ⇌ Glycine + L-tyrosine | cytosol | 3.4.11.23 | SWS_RS17980 or SWS_RS12665 or SWS_RS16095 | -
AMPTASEGC: Gly-Cys aminopeptidase | Gly-Cys + Water → L-cysteine + Glycine | cytosol | - | SWS_RS17980 or SWS_RS12665 or SWS_RS16095 | -